KBase model GCF_001420855.1: Exchange and demand reactions
Organism: Bacillus thuringiensis
134 reactions.

Boundary reactions, extracellular space, leaves the system: Gly-Gln; ARSENOBETAINE; L-Serine; Amylotriose; GLCN; BET; Gly-Cys; D-Alanine; L-Aspartate; GABA; D-Mannitol; L-methionine R-oxide; Sulfoacetate; Deoxyguanosine; hexanesulfonate; Acetoacetate; Gly-Met; Taurine; Thymidine; Spermidine; Maltohexaose; L-Cysteate; Inosine; gly-asp-L; N-Acetyl-D-glucosamine; CELB; Butyro-betaine; L-Alanine; Deoxycytidine; Gly-Phe; Butyrate; Ornithine; Thyminose; Glycerol-3-phosphate; Isethionate; D-Methionine; Sorbitol; Hg2+; Sucrose; Maltose; Nitrite; MOPS; Ala-His; Adenosine; Uracil; Ursin; Uridine; Cys-Gly; H2S2O3; L-Glutamine; L-Valine; Ala-Gln; Cd2+; BIOT; L-alanylglycine; Ala-Leu; L-Methionine S-oxide; L-Glutamate; GLUM; Pb; L-Methionine; PAN; Arsenate; CO2; L-Arginine; Gly-Tyr; Riboflavin; (R)-3-Hydroxybutanoate; ala-L-asp-L; Gly-Leu; methanesulfonate; ala-L-glu-L; L-Lysine; Nitrate; Ferrichrome; gly-glu-L; Cytidine; Deoxyadenosine; met-L-ala-L; Deoxyinosine; L-Leucine; 4-Hydroxy-benzylalcohol; D-Ribose; Arsenite; gly-pro-L; Glycerol; PPi; Putrescine; TRHL; L-Proline; Deoxyuridine; ethanesulfonate; Glycine; Salicin; L-Isoleucine; Dulcose; D-Mannose; L-Lactate; XAN; HYXN; D-Serine; butanesulfonate; Choline; Urea; ala-L-Thr-L; Formate; crotonobetaine; Fe(III)dicitrate; gly-asn-L; Citrate; D-Fructose.

Boundary reactions, extracellular space, both ways: Fe2+; Ni2+; Ca2+; O2; H+; Sulfate; Mn2+; Cl-; fe3; Molybdate; K+; Co2+; Phosphate; Cu2+; Zn2+; Mg; D-Glucose; NH3; Na+; H2O.

Boundary reactions, cytosol, leaves the system: Biomass; glycogen(n-1); S-Adenosyl-4-methylthio-2-oxobutanoate.